Reactions with no subsystem in Bacteroides salyersiae (metagenomic species pangenome msp_0037) (part 2 of 3)
Subsystem of Gut microbiome atlas model msp_0037, a genome-scale metabolic model of Bacteroides salyersiae (metagenomic species pangenome msp_0037). It holds 627 reactions.

reaction | equation | compartment | EC | gene rule | PMID
Ferredoxin:NADP+ oxidoreductase | NADP + H+ + Reducedferredoxin <=> NADPH + Oxidizedferredoxin | cytosol | 1.18.1.2 | - | -
rxn05938 | CoA + Pyruvate + Oxidizedferredoxin => CO2 + Acetyl-CoA + H+ + Reducedferredoxin | cytosol | 1.2.7.1 | - | -
2-oxobutanoate:ferredoxin 2-oxidoreductase (CoA-propionylating) | CoA + 2-Oxobutyrate + Oxidizedferredoxin <=> CO2 + H+ + Propionyl-CoA + Reducedferredoxin | cytosol | 1.2.7.1, 1.2.7.2 | - | -
3-(indol-3-yl)pyruvate:ferredoxin oxidoreductase | CO2 + H+ + S-2-(Indol-3-yl)acetyl-CoA + Reducedferredoxin => CoA + Indolepyruvate + Oxidizedferredoxin | cytosol | 1.2.7.8 | - | -
rxn04286 | dTDP-4-oxo-6-deoxy-D-glucose <=> dTDP-3-oxo-6-deoxy-D-glucose | cytosol | - | - | -
Acetyl-CoA:glycine C-acetyltransferase | CoA + 2-Amino-acetoacetate => Acetyl-CoA + Glycine | cytosol | 2.3.1.29 | - | -
Glycodeoxycholate amidohydrolase | H2O + Glycodeoxycholate <=> Glycine + Deoxycholate | cytosol | 3.5.1.24 | - | -
glycine-cleavage complex (lipoamide), mitochondrial | Glycine + H+ + Lipoamide <=> CO2 + S-aminomethyldihydrolipoamide | cytosol | 1.4.4.2 | - | -
glycine-cleavage system (lipoamide) irreversible, mitochondrial | Tetrahydrofolate + S-aminomethyldihydrolipoamide <=> NH3 + 5-10-Methylenetetrahydrofolate + Dihydrolipoamide | cytosol | 2.1.2.10 | - | -
5-Methyltetrahyfrofolate:(acceptor) oxidoreductase | 5-10-Methylenetetrahydrofolate + FADH2 <=> FAD + 5-Methyltetrahydrofolate | cytosol | 1.5.1.20, 1.7.99.5 | - | -
TMDSf | 5-10-Methylenetetrahydrofolate + dUMP + FMNH2 <=> FMN + Tetrahydrofolate + dTMP | cytosol | 2.1.1.45 | - | -
PDH2 | CoA + Pyruvate + FMN + H+ => CO2 + Acetyl-CoA + FMNH2 | cytosol | 1.2.7.1 | - | -
5,6,7,8-Tetrahydrofolate:NAD+ oxidoreductase | NAD + Tetrahydrofolate => NADH + 3 H+ + Folate | cytosol | 1.5.1.3 | - | -
5,6,7,8-Tetrahydrofolate:NADP+ oxidoreductase | NADP + Tetrahydrofolate => NADPH + 3 H+ + Folate | cytosol | 1.5.1.3 | - | -
Dihydrolipoamide:NAD+ oxidoreductase | NAD + Dihydrolipoamide <=> NADH + H+ + Lipoamide | cytosol | 1.8.1.4 | - | -
pyruvate:[dihydrolipoyllysine-residue | Pyruvate + H+ + Lipoamide => CO2 + S-Acetyldihydrolipoamide | cytosol | 1.2.4.1 | - | -
thiazole phosphate synthesis (xylulose 5-phosphate), yeast-specific | Glycine + H+ + L-Cysteine + D-Xylulose5-phosphate + O-Acetyl-L-homoserine => 3 H2O + CO2 + NH3 + Pyruvate + Acetate + GABA + 4-Methyl-5--2-phosphoethyl-thiazole | cytosol | - | - | -
Cystathionine L-homocysteine-lyase (deaminating) | H2O + Cystathionine <=> NH3 + Pyruvate + Homocysteine | cytosol | 4.4.1.8 | - | -
2-Acetolactate pyruvate-lyase (carboxylating) | TPP + ALCTT <=> Pyruvate + 2-Hydroxyethyl-ThPP | cytosol | 2.2.1.6 | - | -
(2S)-2-{[1-(R)-carboxyethyl]amino}pentanoate dehydrogenase (NAD+, | NADH + Pyruvate + H+ + L-Norvaline => H2O + NAD + (2S)-2-{[1-(R)-Carboxyethyl]amino}pentanoate | cytosol | 1.5.1.28 | - | -
4-oxalcitromalate aldolase | 4-oxalcitromalate <=> Pyruvate + Oxaloacetate | cytosol | 4.1.3.17 | - | -
rxn90004 | Pyruvate + dCTP <=> Phosphoenolpyruvate + dCDP | cytosol | 2.7.1.40 | - | -
CTP:pyruvate O2-phosphotransferase | Phosphoenolpyruvate + CDP => Pyruvate + CTP | cytosol | 2.7.1.40 | - | -
rxn90005 | Pyruvate + TTP <=> Phosphoenolpyruvate + dTDP | cytosol | 2.7.1.40 | - | -
UTP:pyruvate O2-phosphotransferase | UDP + Phosphoenolpyruvate => Pyruvate + UTP | cytosol | 2.7.1.40 | - | -
UTP:D-fructose-6-phosphate 1-phosphotransferase | UTP + D-fructose-6-phosphate => UDP + D-fructose-1,6-bisphosphate | cytosol | 2.7.1.11 | - | -
UTP:Sedoheptulose 7-phosphate 1-phosphotransferase | UTP + Sedoheptulose7-phosphate => UDP + Sedoheptulose 1,7-bisphosphate | cytosol | 2.7.1.11 | - | -
UDP-N-acetylglucosamine diphosphorylase | UTP + N-Acetyl-D-glucosamine1-phosphate <=> PPi + UDP-N-acetyl-D-galactosamine | cytosol | 2.7.7.23 | - | -
UDP-N-acetyl-D-galactosamine:D-glucuronyl-N-acetyl-1,3-beta-D- | UDP-N-acetyl-D-galactosamine + D-Glucuronyl-N-acetyl-1,3-beta-D-galactosaminylproteoglycan <=> UDP + N-Acetyl-beta-D-galactosaminyl-1,4-beta-D-glucuronyl-N-acetyl-1,3- beta-D-galactosaminylproteoglycan | cytosol | 2.4.1.175 | - | -
UDP-N-acetyl-D-galactosamine pyrophosphohydrolase (periplasm) | H2O + UDP-N-acetyl-D-galactosamine => UMP + N-Acetyl-D-galactosamine 1-phosphate | cytosol | 3.6.1.45 | - | -
UDPMurAc(oyl-L-Ala-D-gamma-Glu-L-Lys-D-Ala-D-Ala):undecaprenyl- | Undecaprenylphosphate + UDP-N-acetylmuramoyl-L-alanyl-D-glutamyl-L-lysyl-D-alanyl-D-alanine <=> UMP + N-acetylmuramoyl-L-alanyl-D-glutamyl-L-lysyl-D-alanyl-D-alanine-diphosphoundecaprenol | cytosol | 2.7.8.13 | - | -
UDP-N-acetylglucosamine-N-acetylmuramyl-(pentapeptide)pyrophosphoryl-undecaprenol N-acetylglucosamine transferase | UDP-N-acetylglucosamine + N-acetylmuramoyl-L-alanyl-D-glutamyl-L-lysyl-D-alanyl-D-alanine-diphosphoundecaprenol <=> UDP + Undecaprenyl-diphospho-N-acetylmuramoyl-(N-acetylglucosamine)-L-alanyl-D-glutamyl-L-lysyl-D-alanyl-D-alanine | cytosol | 2.4.1.227 | - | -
Undecaprenyl-diphospho-N-acetylmuramoyl-(N-acetylglucosamine)- | ATP + NH3 + Undecaprenyl-diphospho-N-acetylmuramoyl-(N-acetylglucosamine)-L-alanyl-D-glutamyl-L-lysyl-D-alanyl-D-alanine => ADP + Phosphate + H+ + Undecaprenyl-diphospho-N-acetylmuramoyl-(N-acetylglucosamine)-L-alanyl-D-glutaminyl-L-lysyl-D-alanyl-D-alanine | cytosol | 6.3.1.2 | - | -
N-acetyl-D-galactosamine 1-phosphatase (periplasm) | H2O + N-Acetyl-D-galactosamine 1-phosphate => Phosphate + H+ + N-Acetyl-D-chondrosamine | cytosol | 3.1.3.10 | - | -
ITP:pyruvate O2-phosphotransferase | Phosphoenolpyruvate + IDP => Pyruvate + ITP | cytosol | 2.7.1.40 | - | -
ITP:D-fructose-6-phosphate 1-phosphotransferase | ITP + D-fructose-6-phosphate => IDP + D-fructose-1,6-bisphosphate | cytosol | 2.7.1.11 | - | -
adentylate kinase (ITP) | AMP + ITP <=> ADP + IDP | cytosol | 2.7.4.3 | - | -
ITP:Sedoheptulose 7-phosphate 1-phosphotransferase | ITP + Sedoheptulose7-phosphate => IDP + Sedoheptulose 1,7-bisphosphate | cytosol | 2.7.1.11 | - | -
CTP:D-fructose-6-phosphate 1-phosphotransferase | CTP + D-fructose-6-phosphate => CDP + D-fructose-1,6-bisphosphate | cytosol | 2.7.1.11 | - | -
CTP:Sedoheptulose 7-phosphate 1-phosphotransferase | CTP + Sedoheptulose7-phosphate => CDP + Sedoheptulose 1,7-bisphosphate | cytosol | 2.7.1.11 | - | -
CTP:N-acylneuraminate cytidylyltransferase | CTP + N-Acylneuraminate => PPi + CMP-N-acylneuraminate | cytosol | 2.7.7.43 | - | -
ribonucleoside-triphosphate reductase (CTP) (flavodoxin) | CTP + flavodoxin (reduced) <=> H2O + dCTP + flavodoxin (oxidized) | cytosol | - | - | -
flavodoxin reductase (NADPH) | NADPH + H+ + flavodoxin (oxidized) <=> NADP + flavodoxin (reduced) | cytosol | 1.18.1.2 | - | -
ribonucleoside-triphosphate reductase (ATP) (flavodoxin) | ATP + flavodoxin (reduced) <=> H2O + dATP + flavodoxin (oxidized) | cytosol | - | - | -
rxn90003 | H+ + dATP + 3-Phosphoglycerate <=> dADP + 1,3-Bisphospho-D-glycerate | cytosol | 2.7.2.3 | - | -
3-Phospho-D-glyceroyl phosphate phosphohydrolase | H2O + 1,3-Bisphospho-D-glycerate => Phosphate + 2 H+ + 3-Phosphoglycerate | cytosol | 3.6.1.7 | - | -
rxn90002 | H+ + 3-Phosphoglycerate + dGTP <=> 1,3-Bisphospho-D-glycerate + dGDP | cytosol | 2.7.2.3 | - | -
mevalonate kinase (ctp) | CTP + Mevalonic acid => CDP + 5-phosphomevalonate | cytosol | 2.7.1.36 | - | -
phosphopantothenate-cysteine ligase | CTP + L-Cysteine + 4-phosphopantothenate => Phosphate + H+ + CDP + (R)-4'-Phosphopantothenoyl-L-cysteine | cytosol | 6.3.2.5 | - | -
L-aspartate:NAD+ oxidoreductase (deaminating) | NADH + NH3 + Oxaloacetate + H+ => H2O + NAD + L-Aspartate | cytosol | 1.4.1.21 | - | -
L-aspartate:NADP+ oxidoreductase (deaminating) | NADPH + NH3 + Oxaloacetate + H+ => H2O + NADP + L-Aspartate | cytosol | 1.4.1.21 | - | -
(S)-2-Aceto-2-hydroxybutanoate pyruvate-lyase (carboxylating) | 2-Oxobutyrate + 2-Hydroxyethyl-ThPP => TPP + 2-Aceto-2-hydroxybutanoate | cytosol | 2.2.1.6 | - | -
D-xylulose-5-phosphate:thiamin diphosphate | TPP + D-Xylulose5-phosphate <=> Glyceraldehyde3-phosphate + 2-(1,2-Dihydroxyethyl)-TPP | cytosol | 2.2.1.1, 2.2.1.3 | - | -
D-Sedoheptulose-7-phosphate:thiamin diphosphate | TPP + Sedoheptulose7-phosphate <=> ribose-5-phosphate + 2-(1,2-Dihydroxyethyl)-TPP | cytosol | 2.2.1.1 | - | -
thiamin diphosphatase, extracellular | 2 H2O + TPP => 2 Phosphate + 2 H+ + Thiamin | cytosol | 3.1.3.2 | - | -
acetyl-phosphate ammonia:thioredoxin disulfide | Phosphate + Glycine + 2 H+ + trdrd => H2O + NH3 + Acetylphosphate + trdox | cytosol | 1.21.4.2 | - | -
acetyl-phosphate methylamine:thioredoxin disulfide | H2O + Methanamine + Acetylphosphate + trdox <=> Phosphate + 2 H+ + Sarcosine + trdrd | cytosol | 1.21.4.3 | - | -
APSPTi | APS + trdrd => AMP + Sulfite + trdox | cytosol | 1.8.4.10 | - | -
peptide-L-methionine:thioredoxin-disulfide S-oxidoreductase | H2O + trdox + Peptide-L-methionine <=> trdrd + Peptide-L-methionine (S)-S-oxide | cytosol | 1.8.4.11 | - | -
cysteine synthase (Thiosulfate) | H2S2O3 + O-Acetyl-L-serine + trdrd => Acetate + Sulfite + L-Cysteine + trdox | cytosol | 4.2.99.8, 2.5.1.47, 2.5.1.49 | - | -
L-methionine:thioredoxin-disulfide S-oxidoreductase | H2O + L-Methionine + trdox <=> trdrd + L-Methionine (S)-S-oxide | cytosol | 1.8.4.11, 1.8.4.13 | - | -
2'-Deoxyribonucleoside diphosphate:oxidized-thioredoxin | trdrd + Ribonucleoside diphosphate => H2O + 2'-Deoxyribonucleoside diphosphate + trdox | cytosol | 1.17.4.1 | - | -
peptide-methionine:thioredoxin-disulfide S-oxidoreductase | H2O + trdox + Peptide-L-methionine <=> trdrd + Peptide-L-methionine (R)-S-oxide | cytosol | 1.8.4.12 | - | -
2'-Deoxyribonucleoside triphosphate:oxydized-thioredoxin | Ribonucleoside triphosphate + trdrd => H2O + 2'-Deoxyribonucleoside triphosphate + trdox | cytosol | 1.17.4.2 | - | -
L-methionine:thioredoxin-disulfide S-oxidoreductase [L-methionine | H2O + L-Methionine + trdox <=> trdrd + L-Methionine (R)-S-oxide | cytosol | 1.8.4.14 | - | -
acetyl-phosphate trimethylamine:thioredoxin disulfide | Phosphate + 2 H+ + BET + trdrd => H2O + Acetylphosphate + (CH3)3N + trdox | cytosol | 1.21.4.4 | - | -
Taurodeoxycholate amidohydrolase | H2O + Taurodeoxycholate <=> Taurine + Deoxycholate | cytosol | 3.5.1.24 | - | -
D-Mannose-6-phosphate ketol-isomerase | D-mannose-6-phosphate <=> D-fructose-6-phosphate | cytosol | 5.3.1.8 | - | -
Pyrophosphate:D-fructose-6-phosphate 1-phosphotransferase | PPi + D-fructose-6-phosphate => Phosphate + H+ + D-fructose-1,6-bisphosphate | cytosol | 2.7.1.90 | - | -
D-Glucose-6-phosphate ketol-isomerase | D-glucose-6-phosphate <=> D-fructose-6-phosphate | cytosol | 5.3.1.9 | - | -
6-Phospho-beta-D-glucosyl-(1,4)-D-gluxose glucohydrolase | H2O + cellobiose 6-phoshate => D-Glucose + D-glucose-6-phosphate | cytosol | 3.2.1.86 | - | -
xylose isomerase | D-Glucose <=> D-Fructose | cytosol | 5.3.1.5 | - | -
ATP:D-fructose 6-phosphotransferase | ATP + D-Fructose => ADP + D-fructose-6-phosphate | cytosol | 2.7.1.1, 2.7.1.4 | - | -
Amylomaltase (maltohexaose) | Maltose + Maltohexaose <=> D-Glucose + Maltoheptaose | cytosol | 2.4.1.25 | - | -
Glucokinase | ATP + D-Glucose => ADP + beta-D-Glucose 6-phosphate | cytosol | 2.7.1.2 | - | -
beta-glucosidase (methyl-alpha-D-glucoside) | H2O + alpha-Methyl-D-glucoside <=> D-Glucose + Methanol | cytosol | 3.2.1.21 | - | -
beta-glucosidase | H2O + beta-Methylglucoside <=> D-Glucose + Methanol | cytosol | 3.2.1.21 | - | -
Hydorogen-peroxide:hydrogen-peroxide oxidoreductase | H2O2 + Methanol => 2 H2O + Formaldehyde | cytosol | 1.11.1.6, 1.11.1.7 | - | -
Protein-L-glutamate-O4-methyl-ester acylhydrolase | H2O + Protein glutamate methyl ester <=> H+ + Methanol + Protein glutamate | cytosol | 3.1.1.61 | - | -
S-Adenosyl-L-methionine:protein-L-glutamate O-methyltransferase | S-Adenosyl-L-methionine + Protein glutamate => S-Adenosyl-homocysteine + Protein glutamate methyl ester | cytosol | 2.1.1.80 | - | -
S-Adenosyl-L-methionine:uroporphyrin-III C-methyltransferase | 2 S-Adenosyl-L-methionine + 2 H+ + Uroporphyrin III <=> 2 S-Adenosyl-homocysteine + Sirohydrochlorin | cytosol | 2.1.1.107 | - | -
S-adenosyl-L-methionine:cobalt-factor-II C20-methyltransferase | S-Adenosyl-L-methionine + Cobalt-precorrin 2 <=> S-Adenosyl-homocysteine + H+ + Cobalt-precorrin 3 | cytosol | 2.1.1.151 | - | -
uroporphyrinogen methyltransferase | 2 S-Adenosyl-L-methionine + UroporphyrinogenIII <=> 2 S-Adenosyl-homocysteine + 4 H+ + Sirohydrochlorin | cytosol | 2.1.1.107 | - | -
sirohydrochlorin ferrochelatase | Fe2+ + Sirohydrochlorin <=> 2 H+ + Siroheme | cytosol | - | - | -
1L-myo-Inositol-1-phosphate lyase (isomerizing) | Inositol 1-phosphate <=> D-glucose-6-phosphate | cytosol | 5.5.1.4 | - | -
Glycerophosphodiester glycerophosphohydrolase | H2O + Glycerophosphodiester => Alcohol + Glycerol-3-phosphate | cytosol | 3.1.4.46 | - | -
thiol-containing-reductant:hydroperoxide oxidoreductase | H2O + Alcohol + R-S-S-R => 2 RSH + ROOH | cytosol | 1.11.1.15 | - | -
thiol-containing-reductant:hydroperoxide oxidoreductase | 2 RSH + ROOH <=> H2O + ROH + R-S-S-R | cytosol | 1.11.1.15 | - | -
Glycerone phosphate phosphohydrolase (alkaline optimum) | H2O + Glycerone-phosphate => Phosphate + H+ + Glycerone | cytosol | 3.1.3.1 | - | -
Dethiobiotin:sulfur sulfurtransferase | 2 S + Dethiobiotin => BIOT + H2S | cytosol | 2.8.1.6 | - | -
Biotin:apo-[acetyl-CoA:carbondioxide ligase (ADP-forming)] ligase | ATP + H+ + BIOT + Apo-[acetyl-CoA carboxylase] => PPi + AMP + Holo-[acetyl-CoA carboxylase] | cytosol | 6.3.4.15 | - | -
protein N6-(octanoyl)lysine:sulfur sulfurtransferase | 2 S-Adenosyl-L-methionine + 2 H2S + Protein N6-(octanoyl)lysine => 2 L-Methionine + 2 5'-Deoxyadenosine + Protein N6-(lipoyl)lysine | cytosol | 2.8.1.8 | - | -
Formate acetyltransferase-glycine | S-Adenosyl-L-methionine + Dihydroflavodoxin + [Formate C-acetyltransferase]-glycine <=> L-Methionine + 5'-Deoxyadenosine + Flavodoxin semiquinone + [Formate C-acetyltransferase]-glycin-2-yl radical | cytosol | 1.97.1.4 | - | -
D-Galactose:NAD+ 1-oxidoreductase | NADH + Dulcose => NAD + 3 H+ + Galactose | cytosol | 1.1.1.21 | - | -
aldose-1-epimerase | beta D-Galactose <=> Galactose | cytosol | 5.1.3.3 | - | -
D-Galactose:NADP+ 1-oxidoreductase | NADPH + Dulcose => NADP + 3 H+ + Galactose | cytosol | 1.1.1.21 | - | -
sn-Glycero-3-phospho-1-inositol glycerophosphohydrolase | H2O + sn-glycero-3-Phospho-1-inositol => Glycerol-3-phosphate + L-Inositol | cytosol | 3.1.4.44, 3.1.4.46 | - | -
Phenol sulfate sulfohydrolase | H2O + Arylsulfate => Sulfate + H+ + Phenol | cytosol | 3.1.6.1 | - | -
Sulfate adenyltransferase | H2O + ATP + GTP + Sulfate => Phosphate + PPi + GDP + APS | cytosol | 2.7.7.4 | - | -
S-(5-deoxy-D-ribos-5-yl)-L-homocysteine homocysteine-lyase | H2O + S-Ribosylhomocysteine => D-Ribose + Homocysteine | cytosol | 4.4.1.21 | - | -
N-D-ribosylpurine ribohydrolase | H2O + Nebularine <=> D-Ribose + Purine | cytosol | 3.2.2.1 | - | -
Purine nucleoside:orthophosphate ribosyltransferase | Phosphate + H+ + Nebularine <=> Purine + Ribose 1-phosphate | cytosol | 2.4.2.1 | - | -
Pyrimidine-nucleoside:orthophosphate alpha-D-ribosyltransferase | Phosphate + N-D-Ribosylpyrimidine <=> Pyrimidine + Ribose 1-phosphate | cytosol | 2.4.2.2 | - | -
citrate hydro-lyase | Citrate <=> Isocitrate | cytosol | 4.2.1.3 | - | -
Cellobiose 2-epimerase | CELB <=> D-Glucosyl-D-mannose | cytosol | 5.1.3.11 | - | -
Lactose 6-phosphate galactohydrolase | H2O + Lactose-6-phosphate => Phosphate + H+ + LACT | cytosol | 3.2.1.23 | - | -
Lactose galactohydrolase | H2O + LACT => D-Glucose + Galactose | cytosol | 3.2.1.108, 3.2.1.23 | - | -
butanoate:NAD+ delta2-oxidoreductase | NADH + H+ + 2-Butenoate => NAD + Butyrate | cytosol | 1.3.1.31 | - | -
N-Acyl-O-acetylneuraminate O-acetylesterase | H2O + N-Acetyl-O-acetylneuraminate => Acetate + H+ + Neu5Ac | cytosol | 3.1.1.53 | - | -
3beta-Hydroxyandrost-5-en-17-one:NADP+ 3-oxidoreductase | NADP + DHA <=> NADPH + H+ + Androstenedione | cytosol | 1.1.1.145, 5.3.3.1 | - | -
N-Sulfo-D-glucosamine sulfohydrolase | H2O + N-Sulfo-D-glucosamine => Sulfate + GLUM | cytosol | 3.10.1.1 | - | -
Pyrimidine-5'-nucleotide phosphoribo(deoxyribo)hydrolase | H2O + Pyrimidine 5'-nucleotide => 3 H+ + ribose-5-phosphate + Pyrimidine | cytosol | 3.2.2.10 | - | -
Pregnenolone:NADP+ 3-oxidoreductase | NADP + Pregnenolone <=> NADPH + H+ + Progesterone | cytosol | 1.1.1.145, 5.3.3.1 | - | -
Shikimate:NADP+ 5-oxidoreductase | NADPH + H+ + 5-Dehydroshikimate => NADP + Shikimate | cytosol | 1.1.1.25 | - | -
Citramalyl-CoA hydro-lyase | Citramalyl-CoA <=> H2O + Itaconyl-CoA | cytosol | 4.2.1.56 | - | -
Testosterone delta5-delat4-isomerase | NADPH + H+ + Testosterone <=> NADP + Androstenediol | cytosol | 1.1.1.145, 5.3.3.1 | - | -
Lactaldehyde:NAD+ 1-oxidoreductase | NADH + H+ + 2-Oxopropanal => NAD + Lactaldehyde | cytosol | 1.1.1.21 | - | -
Propane-1,2-diol:NAD+ 1-oxidoreductase | NADPH + H+ + Lactaldehyde => NADP + 1,2-Propanediol | cytosol | 1.1.1.21 | - | -
N-Acylneuraminate-9-phosphate phosphohydrolase | H2O + N-Acylneuraminate 9-phosphate => Phosphate + H+ + N-Acylneuraminate | cytosol | 3.1.3.29 | - | -
5alpha-cholestan-3-one:NADP+ delta7-oxidoreductase | NADPH + H+ + Cholestenone => NADP + 5alpha-Cholestan-3-one | cytosol | 1.3.1.22 | - | -
3-Oxo-delta5-steroid delta5-delat4-isomerase | 3-Oxo-delta5-steroid <=> 3-Oxo-delta4-steroid | cytosol | 5.3.3.1 | - | -
Hydorogen-peroxide:hydrogen-peroxide oxidoreductase | 3 O2 + 2 3-Hydroxyanthranilate => 3 H2O2 + Cinnavalininate | cytosol | 1.11.1.6 | - | -
2-Acyl-sn-glycero-3-phosphocholine acylhydrolase | H2O + 3-Lysolecithin => Carboxylic acid + H+ + Glycerophosphocholine | cytosol | 3.1.1.5 | - | -
(R)-10-Hydroxystearate 10-hydro-lyase | H2O + Oleate => (R)-10-Hydroxystearate | cytosol | 4.2.1.53 | - | -
Cortisol delta5-delat4-isomerase | NADPH + H+ + Cortisol <=> NADP + 11beta,17alpha,21-Trihydroxypregnenolone | cytosol | 1.1.1.145, 5.3.3.1 | - | -
D-O-Phosphoserine phosphohydrolase | H2O + D-O-Phosphoserine => Phosphate + H+ + D-Serine | cytosol | 3.1.3.3 | - | -
2-Propyn-1-al:NAD+ oxidoreductase | H2O + NAD + 2-Propyn-1-al => NADH + 2 H+ + Propynoate | cytosol | 1.2.1.3 | - | -
dTDPglucose 4-epimerase | dTDPglucose <=> dTDP-galactose | cytosol | 5.1.3.2 | - | -
2-Acetolactate methylmutase | 2-Oxo-3-hydroxyisovalerate => ALCTT | cytosol | 5.4.99.3, 1.1.1.86 | - | -
3'-Ribonucleotide phosphohydrolase | H2O + 3'-Ribonucleotide => Phosphate + H+ + Ribonucleoside | cytosol | 3.1.3.6 | - | -
3beta-Hydroxy-delta5-steroid:NAD+ 3-oxidoreductase | NADH + H+ + 3-Oxo-delta5-steroid => NAD + 3beta-Hydroxy-delta5-steroid | cytosol | 1.1.1.145 | - | -
17alpha-Hydroxypregnenolone:NADP+ 3-oxidoreductase | NADP + 17alpha-Hydroxypregnenolone <=> NADPH + H+ + 17alpha-Hydroxyprogesterone | cytosol | 1.1.1.145, 5.3.3.1 | - | -
Nucleoside-2',3'-cyclic-phosphate 3'-nucleotidohydrolase | H2O + 2',3'-Cyclic nucleotide => Nucleoside 3'-phosphate | cytosol | 3.1.4.16 | - | -
Hydrogen selenide:NADP+ oxidoreductase | 4 NADPH + 2 H+ + Selenite => 3 H2O + 4 NADP + Selenide | cytosol | 1.8.1.2 | - | -
Galactosylglycerol galactohydrolase | H2O + Galactosylglycerol => Glycerol + Galactose | cytosol | 3.2.1.23 | - | -
(S,S)-Butane-2,3-diol:NAD+ oxidoreductase | NAD + (S,S)-2,3-Butanediol <=> NADH + H+ + (S)-Acetoin | cytosol | 1.1.1.76 | - | -
Digalactosylceramide galactohydrolase | H2O + Digalactosylceramide => Galactose + Cerebroside | cytosol | 3.2.1.22 | - | -
L-Glutaminyl-peptide gamma-gluramyltransferase (cyclizing) | H+ + L-Glutaminyl-peptide => NH3 + 5-Oxoprolyl-peptide | cytosol | 2.3.2.5 | - | -
N-Acetylmuramoyl-Ala amidohydrolase | H2O + N-Acetylmuramoyl-Ala <=> L-Alanine + N-Acetyl-D-muramoate | cytosol | 3.5.1.28 | - | -
N-Acetylmuramoyl-Ala amidohydrolase | H2O + N-Acetylmuramoyl-Ala <=> L-Alanine + N-Acetylmuramate | cytosol | 3.5.1.28 | - | -
O-Succinylbenzoyl-CoA 1,4-dihydroxy-2-naphthoate-lyase | Succinylbenzoyl-CoA => CoA + 1-4-Dihydroxy-2-naphthoate | cytosol | 4.1.3.36 | - | -
21-Hydroxypregnenolone:NADP+ 3-oxidoreductase | NADP + 21-Hydroxypregnenolone <=> NADPH + H+ + DOC | cytosol | 1.1.1.145, 5.3.3.1 | - | -
Trihexosylceramide N-acetylhexosaminohydrolase | H2O + Globoside => N-Acetyl-D-chondrosamine + Trihexosylceramide | cytosol | 3.2.1.52 | - | -
3-Phospho-D-erythronate hydro-lyase | 3-Phospho-D-erythronate <=> H2O + Phosphoenol-4-deoxy-3-tetrulosonate | cytosol | 4.2.1.11 | - | -
(S)-4-Amino-5-oxopentanoate:NADP+ 5-oxidoreductase | NADP + Phosphate + L-Glutamate1-semialdehyde <=> NADPH + L-Glutamyl 1-phosphate | cytosol | 1.2.1.41 | - | -
Androstan-3alpha,17beta-diol:NAD+ oxidoreductase | NADH + H+ + Androstanolone => NAD + Androstan-3alpha,17beta-diol | cytosol | 1.1.1.53 | - | -
Glycoprotein-N-acetyl-D-glucosaminyl-phospho-D-mannose | H2O + Glycoprotein N-acetyl-D-glucosaminyl-phospho-D-mannose => N-Acetyl-D-glucosamine + Glycoprotein phospho-D-mannose | cytosol | 3.1.4.45 | - | -
1-(1-Alkenyl)-sn-glycero-3-phosphocholine acylhydrolase | H2O + 1-Alkenylglycerophosphocholine => H+ + Glycerophosphocholine + Alkenate | cytosol | 3.1.1.5 | - | -
UDPgalactose:beta-D-galactosyl-1,4-N-acetyl-D-glucosamine | UDP-galactose + N-Acetyllactosamine <=> UDP + alpha-D-Galactosyl-1,3-beta-D-galactosyl-1,4-N-acetyl-D-glucosamine | cytosol | 2.4.1.87 | - | -
rxn03129 | FADH2 + 3alpha,7alpha-Dihydroxy-5beta-cholest-24-enoyl-CoA => FAD + 3alpha,7alpha-Dihydroxy-5beta-cholestanoyl-CoA | cytosol | 1.3.99.- | - | -
rxn03148 | FADH2 + 3alpha,7alpha,12alpha-Trihydroxy-5beta-cholest-24-enoyl-CoA => FAD + 3alpha,7alpha,12alpha-Trihydroxy-5beta-cholestanoyl-CoA | cytosol | 1.3.99.- | - | -
UDPgalactose:beta-D-galactosyl-beta-1,4-N-acetyl-D-glucosaminyl- | UDP-galactose + beta-D-Galactosyl-beta-1,4-N-acetyl-D-glucosaminylglycopeptide <=> UDP + alpha-D-Galactosyl-1,3-D-galactosylbeta-1,4-N-acetyglucosaminyl- glycopeptide | cytosol | 2.4.1.87 | - | -
16alpha-Hydroxyandrost-4-ene-3,17-dione delta5-delat4-isomerase | NADPH + H+ + 4-Androsten-16alpha-ol-3,17-dione <=> NADP + 16alpha-Hydroxydehydroepiandrosterone | cytosol | 1.1.1.145, 5.3.3.1 | - | -
ATP:L-methione S-adenosyltransferase | H2O + ATP + Selenomethionine <=> Phosphate + PPi + Se-Adenosylselenomethionine | cytosol | 2.5.1.6 | - | -
dTDP-6-deoxy-L-mannose:NADP+ 4-oxidoreductase | NADPH + H+ + GDP-4-oxo-L-rhamnose => NADP + GDP-L-rhamnose | cytosol | 1.1.1.133 | - | -
rxn03282 | NAD + 5beta-Cholestane-3alpha,7alpha,26-triol <=> NADH + H+ + 3alpha,7alpha-Dihydroxy-5beta-cholestan-26-al | cytosol | 1.1.1.1 | - | -
3alpha,7alpha-Dihydroxy-5beta-cholestan-26-al:NAD+ oxidoreductase | H2O + NAD + 3alpha,7alpha-Dihydroxy-5beta-cholestan-26-al => NADH + 2 H+ + 3alpha,7alpha-Dihydroxy-5beta-cholestanate | cytosol | 1.2.1.3 | - | -
11-Deoxycortisol delta5-delat4-isomerase | NADPH + H+ + Cortodoxone <=> NADP + 17alpha,21-Dihydroxypregnenolone | cytosol | 1.1.1.145, 5.3.3.1 | - | -
ATP:adenylylsulfate 3'-phosphotransferase | ATP + Adenylylselenate <=> ADP + H+ + 3'-Phosphoadenylylselenate | cytosol | 2.7.1.25 | - | -
Selenocystathionine Lysteine-lyase (deaminating) | H2O + Selenocystathionine <=> NH3 + 2-Oxobutyrate + Selenocysteine | cytosol | 4.4.1.1 | - | -
Se-Adenosylselenohomocysteine hydrolase | H2O + Se-Adenosylselenohomocysteine <=> Adenosine + Selenohomocysteine | cytosol | 3.3.1.1 | - | -
Bilirubin beta-diglucuronide glucuronosohydrolase | 2 H2O + 4 H+ + Bilirubin-bisglucuronoside => 2 Glucuronate + D-Urobilinogen | cytosol | 3.2.1.31 | - | -
Bilirubin beta-diglucuronide glucuronosohydrolase | 2 H2O + 6 H+ + Bilirubin-bisglucuronoside + Donor <=> 2 Glucuronate + D-Urobilinogen + Oxidized donor | cytosol | 1.-.-.-, 3.2.1.31 | - | -
Undecaprenyl-diphospho-N-acetylmuramoyl-(N-acetylglucosamine)- | ATP + NH3 + Undecaprenyl-diphospho-N-acetylmuramoyl--N-acetylglucosamine-L-ala-D-glu-meso-2-6-diaminopimeloyl-D-ala-D-ala => ADP + Phosphate + H+ + Undecaprenyl-diphospho-N-acetylmuramoyl-(N-acetylglucosamine)-L-alanyl-D-glutaminyl-meso-2,6-diaminopimeloyl-D-alanyl-D-alanine | cytosol | 6.3.1.2 | - | -
Gal-beta1->3GalNAc-beta1->4Gal-beta1->4Glc-beta1->1'Cer | H2O + GA1 => Galactose + GA2 | cytosol | 3.2.1.23 | - | -
beta-D-Galactosyl-1,4-beta-D-glucosylceramide | H2O + GA2 => N-Acetyl-D-chondrosamine + LacCer | cytosol | 3.2.1.52 | - | -
Acylneuraminyl hydrolase | H2O + GQ1 => Neu5Ac + GT1b | cytosol | 3.2.1.18 | - | -
rxn03467 | H2O + GT1b => Neu5Ac + GD1b | cytosol | 3.2.1.18 | - | -
rxn03548 | trans-3-Chloro-2-propene-1-ol => 2 H+ + 3-Chloroallyl aldehyde | cytosol | 1.1.1.1 | - | -
ADPglucose:sn-glycerol-3-phosphate 2-beta-D-glucosyltransferase | H2O + 3-Chloroallyl aldehyde => 3 H+ + cis-3-Chloroacrylic acid | cytosol | 1.2.1.3 | - | -
rxn03549 | cis-3-Chloro-2-propene-1-ol => 2 H+ + 3-Chloroallyl aldehyde | cytosol | 1.1.1.1 | - | -
Methylmalonyl-CoA carboxy-lyase | H+ + Methylmalonyl-CoA => CO2 + Propionyl-CoA | cytosol | 4.1.1.9 | - | -
trans-hexaprenyltranstransferase | Isopentenyldiphosphate + all-trans-Hexaprenyl diphosphate => PPi + all-trans-Heptaprenyl diphosphate | cytosol | 2.5.1.30 | - | -
rxn12008 | Isopentenyldiphosphate + all-trans-Heptaprenyl diphosphate => PPi + Farnesylfarnesylgeraniol | cytosol | 2.5.1.- | - | -
(E)-octaprenyl-diphosphate:isopentenyl-diphosphate | Isopentenyldiphosphate + Farnesylfarnesylgeraniol => PPi + Solanesyl diphosphate | cytosol | 2.5.1.11 | - | -
(E)-nonaprenyl-diphosphate:isopentenyl-diphosphatenonaprenyltranstransferase | Isopentenyldiphosphate + Solanesyl diphosphate => PPi + all trans Decaprenyl diphosphate | cytosol | 2.5.1.- | - | -
di-trans,poly-cis-decaprenyl-diphosphate:isopentenyl-diphosphate | Isopentenyldiphosphate + all trans Decaprenyl diphosphate => PPi + Bactoprenyl diphosphate | cytosol | 2.5.1.31 | - | -
murein polymerizing transglycosylase 2 (three linked units) | Undecaprenyl-diphospho-N-acetylmuramoyl--N-acetylglucosamine-L-ala-D-glu-meso-2-6-diaminopimeloyl-D-ala-D-ala + two linked disacharide pentapeptide murein units (uncrosslinked, middle of chain) <=> Bactoprenyl diphosphate + three linked disacharide pentapeptide murein units (uncrosslinked, middle of chain) | cytosol | - | - | -
murein crosslinking transpeptidase 1A:(A2pm->D-ala) (periplasm) | three linked disacharide pentapeptide murein units (uncrosslinked, middle of chain) <=> 2 D-Alanine + three disacharide linked murein units (pentapeptide crosslinked tetrapeptide (A2pm->D-ala) tetrapeptide corsslinked tetrapeptide (A2pm->D-ala)) (middle of chain) | cytosol | - | - | -
murein D,D-carboxypeptidase (murein5px4p) (periplasm) | H2O + two disacharide linked murein units, pentapeptide crosslinked tetrapeptide (A2pm->D-ala) (middle of chain) <=> D-Alanine + two disacharide linked murein units, tetrapeptide corsslinked tetrapeptide (A2pm->D-ala) (middle of chain) | cytosol | 3.4.16.4 | - | -
murein D,D-carboxypeptidase (murein5px4px4p) (periplasm) | H2O + three disacharide linked murein units (pentapeptide crosslinked tetrapeptide (A2pm->D-ala) tetrapeptide corsslinked tetrapeptide (A2pm->D-ala)) (middle of chain) <=> D-Alanine + three disacharide linked murein units (tetrapeptide crosslinked tetrapeptide (A2pm->D-ala) & tetrapeptide corsslinked tetrapeptide (A2pm->D-ala)) (middle of chain) | cytosol | 3.4.16.4 | - | -
murein D,D-carboxypeptidase (murein5p5p) (periplasm) | H2O + two linked disacharide pentapeptide murein units (uncrosslinked, middle of chain) <=> D-Alanine + two linked disacharide pentapeptide and tetrapeptide murein units (uncrosslinked, middle of chain) | cytosol | 3.4.16.4 | - | -
murein D,D-carboxypeptidase (murein5p4p) (periplasm) | H2O + two linked disacharide pentapeptide and tetrapeptide murein units (uncrosslinked, middle of chain) <=> D-Alanine + two linked disacharide tetrapeptide murein units (uncrosslinked, middle of chain) | cytosol | 3.4.16.4 | - | -
murein D,D-carboxypeptidase (murein5p3p) (periplasm) | H2O + two linked disacharide pentapeptide and tripeptide murein units (uncrosslinked, middle of chain) <=> D-Alanine + two linked disacharide tetrapeptide and tripeptide murein units (uncrosslinked, middle of chain) | cytosol | 3.4.16.4 | - | -
murein L,D-carboxypeptidase (murein4p4p) (periplasm) | H2O + two linked disacharide tetrapeptide murein units (uncrosslinked, middle of chain) <=> D-Alanine + two linked disacharide tetrapeptide and tripeptide murein units (uncrosslinked, middle of chain) | cytosol | 3.4.17.13 | - | -
murein L,D-carboxypeptidase (murein4p3p) (periplasm) | H2O + two linked disacharide tetrapeptide and tripeptide murein units (uncrosslinked, middle of chain) <=> D-Alanine + two linked disacharide tripeptide murein units (uncrosslinked, middle of chain) | cytosol | 3.4.17.13 | - | -
D-alanine-poly(phosphoribitol) ligase | 45 ATP + 45 D-Alanine + Prenol-45n teichoic acid => 45 PPi + 45 AMP + Prenol-45n teichoic acid-alanine substituted | cytosol | 6.1.1.13 | - | -
Teichoic acid (D-alanine substituted) export | Prenol-45n teichoic acid-alanine substituted + Peptidoglycan polymer (n-1 subunits) => Undecaprenylphosphate + glycerol teichoic acid (n=45), linked, D-ala substituted | cytosol | 3.6.3.40 | - | -
murein D,D-endopeptidase (murein5px4p) (periplasm) | H2O + two disacharide linked murein units, pentapeptide crosslinked tetrapeptide (A2pm->D-ala) (middle of chain) <=> two linked disacharide pentapeptide and tetrapeptide murein units (uncrosslinked, middle of chain) | cytosol | - | - | -
(R)-2-Hydroxyacid:NADP+ oxidoreductase | NADP + (S)-3-Sulfolactate <=> NADPH + H+ + 3-Sulfopyruvate | cytosol | 1.1.1.272 | - | -
L-serine:NADP+ 3-oxidoreductase | NADPH + H+ + 2-Aminomalonate semialdehyde => NADP + L-Serine | cytosol | 1.1.1.276 | - | -
2,3-Dihydroxybenzoate:L-serine ligase | ATP + L-Serine + 2,3-Dihydroxybenzoate => ADP + Phosphate + H+ + 2,3-Dihydroxy-N-benzoyl-L-serine | cytosol | 6.3.2.14 | - | -
2,3-Dihydroxybenzoate:L-serine ligase | ATP + L-Serine + 2,3-Dihydroxybenzoate => PPi + AMP + 2,3-Dihydroxy-N-benzoyl-L-serine | cytosol | 6.3.2.14 | - | -
Phosphatidylserine syntase (Ecoli) | L-Serine + CDP-diacylglycerol => CMP + phosphatidylserine (Ecoli) | cytosol | 2.7.8.8 | - | -
Phosphatidylserine decarboxylase (Ecoli) | H+ + phosphatidylserine (Ecoli) => CO2 + Phosphatidylethanolamine (Ecoli) | cytosol | 4.1.1.65 | - | -
rxn04866 | NADPH + H+ + GDP-4-keto-6-L-deoxygalactose => NADP + GDP-L-fucose | cytosol | 1.1.1.271 | - | -
GDP-L-fucose:beta-D-galactosyl-N-acetyl-D-glucosaminyl-R | GDP-L-fucose + 1,3-beta-D-Galactosyl-N-acetyl-D-glucosaminyl-R <=> GDP + 1,3-beta-D-Galactosyl-(alpha-1,4-L-fucosyl)-N-acetyl-D-glucosaminyl- R | cytosol | 2.4.1.65 | - | -
GDP-L-fucose:1,4-beta-D-galactosyl-N-acetyl-D-glucosaminyl-R | GDP-L-fucose + 1,4-beta-Galactosyl-N-acetyl-D-glucosaminyl-R <=> GDP + 1,4-beta-D-Galactosyl-(alpha-1,3-L-fucosyl)-N-acetyl-D-glucosaminyl- R | cytosol | 2.4.1.152 | - | -
GDP-L-fucose:beta-D-galactosyl-R 2-fucosyltransferase | GDP-L-fucose + beta-D-Galactosyl-R <=> GDP + alpha-L-Fucosyl-1,2-beta-D-galactosyl-R | cytosol | 2.4.1.69 | - | -
L-iditol:NAD+ 2-oxidoreductase | NADH + H+ + L-Sorbose => NAD + L-Iditol | cytosol | 1.1.1.14 | - | -
CoA:NADP+ oxidoreductase | NADPH + H+ + CoA-disulfide => NADP + 2 CoA | cytosol | 1.8.1.14 | - | -
5'-ribonucleotide phosphohydrolase | H2O + 5'-Ribonucleotide => Phosphate + H+ + Ribonucleoside | cytosol | 3.1.3.5 | - | -
S-prenyl-L-cysteine:oxygen oxidoreductase | H2O + O2 + Prenyl-L-cysteine => H2O2 + L-Cysteine + Prenal | cytosol | 1.8.3.5 | - | -
FACOAL140(ISO) | ATP + CoA + H+ + fa1 => PPi + AMP + fa1coa | cytosol | 6.2.1.3 | - | -
FACOAL150(anteiso) | ATP + CoA + H+ + fa4 => PPi + AMP + fa4coa | cytosol | 6.2.1.3 | - | -
FACOAL150(ISO) | ATP + CoA + H+ + fa3 => PPi + AMP + fa3coa | cytosol | 6.2.1.3 | - | -
FACOAL160(ISO) | ATP + CoA + H+ + fa6 => PPi + AMP + fa6coa | cytosol | 6.2.1.3 | - | -
FACOAL170(anteiso) | ATP + CoA + H+ + fa12 => PPi + AMP + fa12coa | cytosol | 6.2.1.3 | - | -
FACOAL170(ISO) | ATP + CoA + H+ + fa11 => PPi + AMP + fa11coa | cytosol | 6.2.1.3 | - | -
Chloride:hydrogen-peroxide oxidoreductase | H2O2 + 2 Cl- + 2 RH <=> 2 H2O + 2 RCl | cytosol | 1.11.1.10 | - | -
Dinucleotide nucleotidohydrolase | H2O + Dinucleotide => 2 Mononucleotide | cytosol | 3.6.1.9 | - | -
Acyl phosphate phosphohydrolase | H2O + Acyl phosphate => Phosphate + Carboxylic acid + 2 H+ | cytosol | 3.6.1.7 | - | -
3-Acylpyruvate acylhydrolase | H2O + 3-Acylpyruvate => Pyruvate + Carboxylic acid + H+ | cytosol | 3.7.1.5 | - | -
Secondary_alcohol:NAD+ oxidoreductase | NADH + H+ + Ketone => NAD + Secondary alcohol | cytosol | 1.1.1.1 | - | -
Orthophosphoric-monoester phosphohydrolase (alkaline optimum) | H2O + Phosphate monoester => Phosphate + Alcohol + H+ | cytosol | 3.1.3.1, 3.1.3.2 | - | -
Carboxylic-ester hydrolase | H2O + Carboxylic ester => Carboxylic acid + Alcohol + H+ | cytosol | 3.1.1.1 | - | -
Dethiobiotin:sulfur sulfurtransferase | 2 S-Adenosyl-L-methionine + S + Dethiobiotin => 2 L-Methionine + BIOT + 2 5'-Deoxyadenosine | cytosol | 2.8.1.6 | - | -
L-Histidinal:NAD+ oxidoreductase | 2 NADH + H+ + L-Histidine => H2O + 2 NAD + L-Histidinal | cytosol | 1.1.1.23 | - | -
2-Lysophosphatidylcholine acylhydrolase | 2 H2O + Lecithin => 2 Carboxylic acid + 2 H+ + Glycerophosphocholine | cytosol | 3.1.1.5 | - | -
(S)-2-Hydroxy-acid:oxygen 2-oxidoreductase | O2 + (S)-2-Hydroxyacid => H2O2 + 2-Oxo acid | cytosol | 1.1.3.15 | - | -
rxn05778 | NADH + NH3 + 2-Oxo acid => H2O + NAD + alpha-Amino acid | cytosol | 1.4.1.1, 1.4.1.2, 1.4.1.3, 1.4.1.4, 1.4.1.5, 1.4.1.7, 1.4.1.8, 1.4.1.9, 1.4.1.10, 1.4.1.12, 1.4.1.15, 1.4.1.19, 1.4.1.20 | - | -
rxn05779 | NADPH + NH3 + 2-Oxo acid => H2O + NADP + alpha-Amino acid | cytosol | 1.4.1.1, 1.4.1.2, 1.4.1.3, 1.4.1.4, 1.4.1.5, 1.4.1.7, 1.4.1.8, 1.4.1.9, 1.4.1.10, 1.4.1.12, 1.4.1.15, 1.4.1.19, 1.4.1.20 | - | -
2-Oxo-acid carboxy-lyase | H+ + 2-Oxo acid => CO2 + RCHO | cytosol | 4.1.1.1 | - | -
Aldehyde:NAD+ oxidoreductase | H2O + NAD + RCHO => NADH + Carboxylic acid + 2 H+ | cytosol | 1.2.1.3 | - | -
primary_alcohol:NADP+ oxidoreductase | NADPH + H+ + RCHO => NADP + 1-Alcohol | cytosol | 1.1.1.2, 1.1.1.71 | - | -
triacylglycerol acylhydrolase | H2O + Triglyceride => Carboxylic acid + H+ + 1,2-Diacyl-sn-glycerol | cytosol | 3.1.1.3, 3.1.1.34, 3.1.1.79 | - | -
1,2-Diacyl-sn-glycerol acylhydrolase | H2O + 1,2-Diacyl-sn-glycerol => Carboxylic acid + H+ + 2-Glyceride | cytosol | 3.1.1.3 | - | -
Glycerol-ester acylhydrolase | H2O + 2-Glyceride => Carboxylic acid + H+ + Glycerol | cytosol | 3.1.1.23 | - | -